One subsystem of Lactobacillus pentosus strain SLC13 (Tjmoutinho/Lactobacillus), a genome-scale metabolic model of Lactiplantibacillus pentosus: 109 reactions and 127 genes.
The model file names no subsystems; reactions are grouped by the subsystem or pathway that their identifiers have in BiGG, VMH, KEGG or MetaCyc, so a group may be only a fragment of its pathway.

- 2 H+ [cytosol] + H2 [cytosol] + Ubiquinone-8 [cytosol] -> 2 H+ [extracellular] + Ubiquinol-8 [cytosol]. hydrogenase (ubiquinone-8: 2 protons) (EC 1.18.99.1), encoded by 1589_._15_._peg_._684.
- H2O [cytosol] + ATP [cytosol] + L-methionine R-oxide [extracellular] -> ADP [cytosol] + Phosphate [cytosol] + H+ [cytosol] + L-methionine R-oxide [cytosol]. L-methionine R-oxide transport via ABC system, encoded by (1589_._15_._peg_._1387 or 1589_._15_._peg_._2898 or 1589_._15_._peg_._81) and (1589_._15_._peg_._1389 or 1589_._15_._peg_._2899 or 1589_._15_._peg_._80).
- H2O [cytosol] + ATP [cytosol] + Pb [cytosol] -> ADP [cytosol] + Phosphate [cytosol] + H+ [cytosol] + Pb [extracellular]. Lead (Pb+2) ABC transporter, encoded by 1589_._15_._peg_._2018 or 1589_._15_._peg_._2047 or 1589_._15_._peg_._2345.
- Glycine [extracellular] + H+ [extracellular] <-> Glycine [cytosol] + H+ [cytosol]. glycine transport in/out via proton symport (EC 2.A.3.1.-), encoded by 1589_._15_._peg_._19 or 1589_._15_._peg_._2039 or 1589_._15_._peg_._3011.
- H2O [cytosol] + ATP [cytosol] + L-alanylglycine [extracellular] -> ADP [cytosol] + Phosphate [cytosol] + H+ [cytosol] + L-alanylglycine [cytosol]. oligopeptide-transporting ATPase (EC 3.6.3.23, 3.A.1.5.-), encoded by (1589_._15_._peg_._1312 or 1589_._15_._peg_._2111 or 1589_._15_._peg_._541) or (1589_._15_._peg_._1314 or 1589_._15_._peg_._2109 or 1589_._15_._peg_._543) or (1589_._15_._peg_._1313 or 1589_._15_._peg_._2110 or 1589_._15_._peg_._542) or (1589_._15_._peg_._1316 or 1589_._15_._peg_._1536 or 1589_._15_._peg_._1537 or 1589_._15_._peg_._1648 or 1589_._15_._peg_._2107 or 1589_._15_._peg_._545 or 1589_._15_._peg_._991).
- H2O [cytosol] + ATP [cytosol] + ala-L-Thr-L [extracellular] -> ADP [cytosol] + Phosphate [cytosol] + H+ [cytosol] + ala-L-Thr-L [cytosol]. Dipeptide transport via ABC system (ala-thr) (EC 3.A.1.5.-), encoded by (1589_._15_._peg_._1312 or 1589_._15_._peg_._2111 or 1589_._15_._peg_._541) or (1589_._15_._peg_._1314 or 1589_._15_._peg_._2109 or 1589_._15_._peg_._543) or (1589_._15_._peg_._1313 or 1589_._15_._peg_._2110 or 1589_._15_._peg_._542) or (1589_._15_._peg_._1316 or 1589_._15_._peg_._1536 or 1589_._15_._peg_._1537 or 1589_._15_._peg_._1648 or 1589_._15_._peg_._2107 or 1589_._15_._peg_._545 or 1589_._15_._peg_._991).
- H2O [cytosol] + ATP [cytosol] + ala-L-glu-L [extracellular] -> ADP [cytosol] + Phosphate [cytosol] + H+ [cytosol] + ala-L-glu-L [cytosol]. Dipeptide transport via ABC system (ala-glu) (EC 3.A.1.5.-), encoded by (1589_._15_._peg_._1312 or 1589_._15_._peg_._2111 or 1589_._15_._peg_._541) or (1589_._15_._peg_._1314 or 1589_._15_._peg_._2109 or 1589_._15_._peg_._543) or (1589_._15_._peg_._1313 or 1589_._15_._peg_._2110 or 1589_._15_._peg_._542) or (1589_._15_._peg_._1316 or 1589_._15_._peg_._1536 or 1589_._15_._peg_._1537 or 1589_._15_._peg_._1648 or 1589_._15_._peg_._2107 or 1589_._15_._peg_._545 or 1589_._15_._peg_._991).
- Phosphoenolpyruvate [cytosol] + Salicin [extracellular] <-> Pyruvate [cytosol] + Salicin-6P [cytosol]. salicin transport via PEP:Pyr PTS, encoded by (1589_._15_._peg_._1876 or 1589_._15_._peg_._2267) and (1589_._15_._peg_._1876 or 1589_._15_._peg_._2267 or 1589_._15_._peg_._3434) and (1589_._15_._peg_._1876 or 1589_._15_._peg_._2267 or 1589_._15_._peg_._3434) and 1589_._15_._peg_._533.
- Phosphoenolpyruvate [cytosol] + GLUM [extracellular] <-> Pyruvate [cytosol] + D-Glucosamine phosphate [cytosol]. D-glucosamine transport via PEP:Pyr PTS, encoded by 1589_._15_._peg_._533.
- Phosphoenolpyruvate [cytosol] + D-Fructose [extracellular] <-> Pyruvate [cytosol] + D-fructose-1-phosphate [cytosol]. D-fructose transport via PEP:Pyr PTS, encoded by 1589_._15_._peg_._3157 and 1589_._15_._peg_._3157 and 1589_._15_._peg_._3157 and 1589_._15_._peg_._533.
- Phosphoenolpyruvate [cytosol] + D-Mannitol [extracellular] <-> Pyruvate [cytosol] + D-mannitol-1-phosphate [cytosol]. mannitol transport via PEP:Pyr PTS, encoded by 1589_._15_._peg_._1498 and 1589_._15_._peg_._1500 and 1589_._15_._peg_._1500 and 1589_._15_._peg_._533.
- Phosphoenolpyruvate [cytosol] + Maltose [extracellular] <-> Pyruvate [cytosol] + maltose-6-phosphate [cytosol]. maltose transport via PEP:Pyr PTS, encoded by 1589_._15_._peg_._533.
- Phosphoenolpyruvate [cytosol] + Sucrose [extracellular] <-> Pyruvate [cytosol] + 6-Phosphosucrose [cytosol]. sucrose transport via PEP:Pyr PTS, encoded by (1589_._15_._peg_._1549 or 1589_._15_._peg_._2160) and (1589_._15_._peg_._1549 or 1589_._15_._peg_._2160) and 1589_._15_._peg_._533.
- Phosphoenolpyruvate [cytosol] + Dulcose [extracellular] <-> Pyruvate [cytosol] + Galactitol 1-phosphate [cytosol]. Galactitol transport via PEP:Pyr PTS, encoded by 1589_._15_._peg_._2133 and 1589_._15_._peg_._2134 and 1589_._15_._peg_._2433 and 1589_._15_._peg_._533.
- Phosphoenolpyruvate [cytosol] + N-Acetyl-D-glucosamine [extracellular] <-> Pyruvate [cytosol] + N-Acetyl-D-glucosamine 6-phosphate [cytosol]. N-Acetyl-D-glucosamine transport via PEP:Pyr PTS, encoded by (1589_._15_._peg_._2414 or 1589_._15_._peg_._2815) and (1589_._15_._peg_._2414 or 1589_._15_._peg_._2815) and 1589_._15_._peg_._533.
- Phosphoenolpyruvate [cytosol] + Ursin [extracellular] <-> Pyruvate [cytosol] + Arbutin-6P [cytosol]. arbutin transport via PEP:Pyr PTS, encoded by (1589_._15_._peg_._1876 or 1589_._15_._peg_._2267) and (1589_._15_._peg_._1876 or 1589_._15_._peg_._2267 or 1589_._15_._peg_._3434) and (1589_._15_._peg_._1876 or 1589_._15_._peg_._2267 or 1589_._15_._peg_._3434) and 1589_._15_._peg_._533.
- Phosphoenolpyruvate [cytosol] + Sorbitol [extracellular] <-> Pyruvate [cytosol] + Sorbitol 6-phosphate [cytosol]. D-sorbitol transport via PEP:Pyr PTS, encoded by (1589_._15_._peg_._1771 or 1589_._15_._peg_._2591) and (1589_._15_._peg_._1773 or 1589_._15_._peg_._2593) and 1589_._15_._peg_._533.
- Phosphoenolpyruvate [cytosol] + D-Mannose [extracellular] <-> Pyruvate [cytosol] + D-mannose-6-phosphate [cytosol]. D-mannose transport via PEP:Pyr PTS, encoded by (1589_._15_._peg_._1133 or 1589_._15_._peg_._1792) or ((1589_._15_._peg_._1129 or 1589_._15_._peg_._1130 or 1589_._15_._peg_._1135 or 1589_._15_._peg_._1870) and (1589_._15_._peg_._1129 or 1589_._15_._peg_._1130 or 1589_._15_._peg_._1135 or 1589_._15_._peg_._1882) and (1589_._15_._peg_._1134 or 1589_._15_._peg_._1880) and 1589_._15_._peg_._533).
- D-Glucose [extracellular] + Phosphoenolpyruvate [cytosol] <-> Pyruvate [cytosol] + D-glucose-6-phosphate [cytosol]. D-glucose transport via PEP:Pyr PTS, encoded by 1589_._15_._peg_._533.
- Phosphoenolpyruvate [cytosol] + TRHL [extracellular] <-> Pyruvate [cytosol] + Trehalose 6-phosphate [cytosol]. trehalose transport via PEP:Pyr PTS, encoded by (1589_._15_._peg_._1471 or 1589_._15_._peg_._2145) and (1589_._15_._peg_._1471 or 1589_._15_._peg_._2145) and 1589_._15_._peg_._533.
- Phosphoenolpyruvate [cytosol] + CELB [extracellular] <-> Pyruvate [cytosol] + cellobiose 6-phoshate [cytosol]. cellobiose transport via PEP:Pyr PTS, encoded by ((1589_._15_._peg_._1309 or 1589_._15_._peg_._1450 or 1589_._15_._peg_._1485 or 1589_._15_._peg_._1888 or 1589_._15_._peg_._2377 or 1589_._15_._peg_._656) and 1589_._15_._peg_._2584) or (1589_._15_._peg_._2378 or 1589_._15_._peg_._2583).
- H2O [cytosol] + ATP [cytosol] + Cd2+ [cytosol] -> ADP [cytosol] + Phosphate [cytosol] + H+ [cytosol] + Cd2+ [extracellular]. Cadmium-translocating P-type ATPase (EC 3.6.3.3, 3.6.3.46, 3.A.3.-.-), encoded by 1589_._15_._peg_._2018 or 1589_._15_._peg_._2047 or 1589_._15_._peg_._2345.
- H2O [cytosol] + ATP [cytosol] + Glycerol-3-phosphate [extracellular] -> ADP [cytosol] + Phosphate [cytosol] + H+ [cytosol] + Glycerol-3-phosphate [cytosol]. ATP phosphohydrolase (glycerol-3-phosphate-importing) (EC 3.6.3.20, 7.6.2.j), encoded by 1589_._15_._peg_._486 or 1589_._15_._peg_._487.
- H2O [cytosol] -> H2O [extracellular]. H2Ot5, no gene assigned.
- L-Glutamate [extracellular] + Na+ [extracellular] <-> L-Glutamate [cytosol] + Na+ [cytosol]. Na+/glutamate symport, encoded by 1589_._15_._peg_._2548.
- H+ [extracellular] + L-Arabinose [extracellular] <-> H+ [cytosol] + L-Arabinose [cytosol]. L-arabinose transport via proton symport, encoded by 1589_._15_._peg_._1781.
- H2O [cytosol] + ATP [cytosol] + Cys-Gly [extracellular] -> ADP [cytosol] + Phosphate [cytosol] + H+ [cytosol] + Cys-Gly [cytosol]. oligopeptide-transporting ATPase (EC 3.6.3.23, 3.A.1.5.-), encoded by (1589_._15_._peg_._1312 or 1589_._15_._peg_._2111 or 1589_._15_._peg_._541) or (1589_._15_._peg_._1314 or 1589_._15_._peg_._2109 or 1589_._15_._peg_._543) or (1589_._15_._peg_._1313 or 1589_._15_._peg_._2110 or 1589_._15_._peg_._542) or (1589_._15_._peg_._1316 or 1589_._15_._peg_._1536 or 1589_._15_._peg_._1537 or 1589_._15_._peg_._1648 or 1589_._15_._peg_._2107 or 1589_._15_._peg_._545 or 1589_._15_._peg_._991).
- H+ [extracellular] + GLCN [extracellular] <-> H+ [cytosol] + GLCN [cytosol]. D-gluconate transport via proton symport, reversible, encoded by 1589_._15_._peg_._557.
- NH3 [extracellular] <-> NH3 [cytosol]. Ammonia transport via diffusion, encoded by 1589_._15_._peg_._1377.
- H2O [cytosol] + ATP [cytosol] + Fe2+ [extracellular] -> ADP [cytosol] + Phosphate [cytosol] + H+ [cytosol] + Fe2+ [cytosol]. iron (II) transport via ABC system, encoded by 1589_._15_._peg_._370.
- H2O [cytosol] + ATP [cytosol] + Gly-Met [extracellular] -> ADP [cytosol] + Phosphate [cytosol] + H+ [cytosol] + Gly-Met [cytosol]. oligopeptide-transporting ATPase (EC 3.6.3.23, 3.A.1.5.-), encoded by (1589_._15_._peg_._1312 or 1589_._15_._peg_._2111 or 1589_._15_._peg_._541) or (1589_._15_._peg_._1314 or 1589_._15_._peg_._2109 or 1589_._15_._peg_._543) or (1589_._15_._peg_._1313 or 1589_._15_._peg_._2110 or 1589_._15_._peg_._542) or (1589_._15_._peg_._1316 or 1589_._15_._peg_._1536 or 1589_._15_._peg_._1537 or 1589_._15_._peg_._1648 or 1589_._15_._peg_._2107 or 1589_._15_._peg_._545 or 1589_._15_._peg_._991).
- H2O [cytosol] + ATP [cytosol] + Phosphate [extracellular] <-> ADP [cytosol] + 2 Phosphate [cytosol] + H+ [cytosol]. phosphate-transporting ATPase (EC 3.6.3.27, 3.A.1.7.-, 7.3.2.1), encoded by (1589_._15_._peg_._1029 or 1589_._15_._peg_._1030) and (1589_._15_._peg_._1033 or 1589_._15_._peg_._1045) and 1589_._15_._peg_._1031 and 1589_._15_._peg_._1032.
- H2O [cytosol] + ATP [cytosol] + L-Methionine [extracellular] -> ADP [cytosol] + Phosphate [cytosol] + L-Methionine [cytosol] + H+ [cytosol]. nonpolar-amino-acid-transporting ATPase (EC 3.6.3.22), encoded by (1589_._15_._peg_._1387 or 1589_._15_._peg_._2898 or 1589_._15_._peg_._81) and (1589_._15_._peg_._1389 or 1589_._15_._peg_._2899 or 1589_._15_._peg_._80).
- 0.5 O2 [cytosol] + 2.5 H+ [cytosol] + Ubiquinol-8 [cytosol] -> H2O [cytosol] + 2.5 H+ [extracellular] + Ubiquinone-8 [cytosol]. cytochrome oxidase bo3 (ubiquinol-8: 2.5 protons), encoded by 1589_._15_._peg_._683 and 1589_._15_._peg_._684.
- H2O [cytosol] + ATP [cytosol] + Choline sulfate [extracellular] -> ADP [cytosol] + Phosphate [cytosol] + H+ [cytosol] + Choline sulfate [cytosol]. Choline ABC transport, encoded by 1589_._15_._peg_._229.
- H2O [cytosol] + ATP [cytosol] + Zn2+ [extracellular] -> ADP [cytosol] + Phosphate [cytosol] + Zn2+ [cytosol] + H+ [cytosol]. zinc transport via ABC system (EC 3.A.1.15.-, 7.2.2.s), encoded by 1589_._15_._peg_._1290.
- H2O [cytosol] + ATP [cytosol] + Choline [extracellular] -> ADP [cytosol] + Phosphate [cytosol] + H+ [cytosol] + Choline [cytosol]. choline transport via ABC system, encoded by 1589_._15_._peg_._229.
- H2O [cytosol] + ATP [cytosol] + ala-L-asp-L [extracellular] -> ADP [cytosol] + Phosphate [cytosol] + H+ [cytosol] + ala-L-asp-L [cytosol]. oligopeptide-transporting ATPase (EC 3.6.3.23, 3.A.1.5.-), encoded by (1589_._15_._peg_._1312 or 1589_._15_._peg_._2111 or 1589_._15_._peg_._541) or (1589_._15_._peg_._1314 or 1589_._15_._peg_._2109 or 1589_._15_._peg_._543) or (1589_._15_._peg_._1313 or 1589_._15_._peg_._2110 or 1589_._15_._peg_._542) or (1589_._15_._peg_._1316 or 1589_._15_._peg_._1536 or 1589_._15_._peg_._1537 or 1589_._15_._peg_._1648 or 1589_._15_._peg_._2107 or 1589_._15_._peg_._545 or 1589_._15_._peg_._991).
- H+ [extracellular] + 2-keto-3-deoxygluconate [extracellular] <-> H+ [cytosol] + 2-keto-3-deoxygluconate [cytosol]. 2-dehydro-3-deoxy-D-gluconate transport via proton symport, reversible, encoded by 1589_._15_._peg_._1807.
- H2O [cytosol] + ATP [cytosol] + Gly-Phe [extracellular] -> ADP [cytosol] + Phosphate [cytosol] + H+ [cytosol] + Gly-Phe [cytosol]. Gly-Phe ABC transporters (EC 3.A.1.5.-), encoded by (1589_._15_._peg_._1312 or 1589_._15_._peg_._2111 or 1589_._15_._peg_._541) or (1589_._15_._peg_._1314 or 1589_._15_._peg_._2109 or 1589_._15_._peg_._543) or (1589_._15_._peg_._1313 or 1589_._15_._peg_._2110 or 1589_._15_._peg_._542) or (1589_._15_._peg_._1316 or 1589_._15_._peg_._1536 or 1589_._15_._peg_._1537 or 1589_._15_._peg_._1648 or 1589_._15_._peg_._2107 or 1589_._15_._peg_._545 or 1589_._15_._peg_._991).
- H+ [extracellular] + D-Serine [extracellular] <-> H+ [cytosol] + D-Serine [cytosol]. D-serine transport via proton symport (EC 2.A.3.1.-), encoded by 1589_._15_._peg_._19 or 1589_._15_._peg_._2039 or 1589_._15_._peg_._3011.
- L-Serine [extracellular] + H+ [extracellular] <-> L-Serine [cytosol] + H+ [cytosol]. SERt2 (EC 2.A.42.-.-), encoded by (1589_._15_._peg_._19 or 1589_._15_._peg_._2039 or 1589_._15_._peg_._3011) or 1589_._15_._peg_._1270.
- H+ [extracellular] + Xylose [extracellular] <-> H+ [cytosol] + Xylose [cytosol]. D-xylose transport in via proton symport, encoded by 1589_._15_._peg_._1781 or (1589_._15_._peg_._1404 or 1589_._15_._peg_._824).
- H2O [cytosol] + ATP [cytosol] + D-Methionine [extracellular] -> ADP [cytosol] + Phosphate [cytosol] + H+ [cytosol] + D-Methionine [cytosol]. D-methionine transport via ABC system (EC 7.4.2.j), encoded by (1589_._15_._peg_._1387 or 1589_._15_._peg_._2898 or 1589_._15_._peg_._81) and (1589_._15_._peg_._1389 or 1589_._15_._peg_._2899 or 1589_._15_._peg_._80).
- H2O [cytosol] + ATP [cytosol] + Butyro-betaine [extracellular] -> ADP [cytosol] + Phosphate [cytosol] + H+ [cytosol] + Butyro-betaine [cytosol]. Butyro-betaine ABC transport, encoded by (1589_._15_._peg_._1359 or 1589_._15_._peg_._3479) and (1589_._15_._peg_._1360 or 1589_._15_._peg_._3311 or 1589_._15_._peg_._3477) and (1589_._15_._peg_._1360 or 1589_._15_._peg_._3311 or 1589_._15_._peg_._3478).
- H2O [cytosol] + ATP [cytosol] + Gly-Cys [extracellular] -> ADP [cytosol] + Phosphate [cytosol] + H+ [cytosol] + Gly-Cys [cytosol]. Gly-Cys ABC transporters (EC 3.A.1.5.-), encoded by (1589_._15_._peg_._1312 or 1589_._15_._peg_._2111 or 1589_._15_._peg_._541) or (1589_._15_._peg_._1314 or 1589_._15_._peg_._2109 or 1589_._15_._peg_._543) or (1589_._15_._peg_._1313 or 1589_._15_._peg_._2110 or 1589_._15_._peg_._542) or (1589_._15_._peg_._1316 or 1589_._15_._peg_._1536 or 1589_._15_._peg_._1537 or 1589_._15_._peg_._1648 or 1589_._15_._peg_._2107 or 1589_._15_._peg_._545 or 1589_._15_._peg_._991).
- H+ [extracellular] + XAN [extracellular] <-> H+ [cytosol] + XAN [cytosol]. Xanthine ion-coupled transport (EC 2.A.40.-.-), encoded by 1589_._15_._peg_._2653.
- H2O [cytosol] + ATP [cytosol] + Gly-Gln [extracellular] -> ADP [cytosol] + Phosphate [cytosol] + H+ [cytosol] + Gly-Gln [cytosol]. oligopeptide-transporting ATPase (EC 3.6.3.23, 3.A.1.5.-), encoded by (1589_._15_._peg_._1312 or 1589_._15_._peg_._2111 or 1589_._15_._peg_._541) or (1589_._15_._peg_._1314 or 1589_._15_._peg_._2109 or 1589_._15_._peg_._543) or (1589_._15_._peg_._1313 or 1589_._15_._peg_._2110 or 1589_._15_._peg_._542) or (1589_._15_._peg_._1316 or 1589_._15_._peg_._1536 or 1589_._15_._peg_._1537 or 1589_._15_._peg_._1648 or 1589_._15_._peg_._2107 or 1589_._15_._peg_._545 or 1589_._15_._peg_._991).
- H+ [extracellular] + Allantoin [extracellular] <-> H+ [cytosol] + Allantoin [cytosol]. allantoin transport in via proton symport, encoded by 1589_._15_._peg_._106 or 1589_._15_._peg_._2009.
- H+ [extracellular] + Riboflavin [extracellular] <-> H+ [cytosol] + Riboflavin [cytosol]. riboflavin transport in via proton symport, encoded by 1589_._15_._peg_._3351.
- H+ [extracellular] + D-Alanine [extracellular] <-> H+ [cytosol] + D-Alanine [cytosol]. D-alanine transport via proton symport (EC 2.A.3.1.-), encoded by (1589_._15_._peg_._19 or 1589_._15_._peg_._2039 or 1589_._15_._peg_._3011) or (1589_._15_._peg_._19 or 1589_._15_._peg_._2039 or 1589_._15_._peg_._3011).
- H+ [extracellular] + Galactose [extracellular] <-> H+ [cytosol] + Galactose [cytosol]. D-galactose transport in via proton symport, encoded by 1589_._15_._peg_._1781.
- H+ [extracellular] + Cytosine [extracellular] <-> H+ [cytosol] + Cytosine [cytosol]. cytosine transport in via proton symport, encoded by 1589_._15_._peg_._106 or 1589_._15_._peg_._2009.
- L-Malate [extracellular] + Na+ [extracellular] <-> L-Malate [cytosol] + Na+ [cytosol]. Na+/malate symporter, encoded by 1589_._15_._peg_._721.
- H+ [extracellular] + L-Malate [extracellular] <-> H+ [cytosol] + L-Malate [cytosol]. Maltose permease MAL31 (EC 2.A.56.-.-), encoded by 1589_._15_._peg_._721.
- H+ [extracellular] + Thiamin [extracellular] <-> H+ [cytosol] + Thiamin [cytosol]. Thiamine transporter, encoded by 1589_._15_._peg_._106 or 1589_._15_._peg_._2009.
- H+ [extracellular] + L-Lactate [extracellular] <-> H+ [cytosol] + L-Lactate [cytosol]. L-lactate reversible transport via proton symport, encoded by 1589_._15_._peg_._15.
- L-Lysine [extracellular] + H+ [extracellular] <-> L-Lysine [cytosol] + H+ [cytosol]. L-lysine reversible transport via proton symport, encoded by 1589_._15_._peg_._796.
- H2O [cytosol] + ATP [cytosol] + BET [extracellular] -> ADP [cytosol] + Phosphate [cytosol] + H+ [cytosol] + BET [cytosol]. Glycine betaine transport via ABC system (EC 3.A.1.12.-), encoded by ((1589_._15_._peg_._1359 or 1589_._15_._peg_._3479) and (1589_._15_._peg_._1360 or 1589_._15_._peg_._3311 or 1589_._15_._peg_._3477) and (1589_._15_._peg_._1360 or 1589_._15_._peg_._3311 or 1589_._15_._peg_._3478)) or (1589_._15_._peg_._1359 or 1589_._15_._peg_._3479).
- H2O [cytosol] + ATP [cytosol] + Gly-Tyr [extracellular] -> ADP [cytosol] + Phosphate [cytosol] + H+ [cytosol] + Gly-Tyr [cytosol]. Gly-Try ABC transporters (EC 3.A.1.5.-), encoded by (1589_._15_._peg_._1312 or 1589_._15_._peg_._2111 or 1589_._15_._peg_._541) or (1589_._15_._peg_._1314 or 1589_._15_._peg_._2109 or 1589_._15_._peg_._543) or (1589_._15_._peg_._1313 or 1589_._15_._peg_._2110 or 1589_._15_._peg_._542) or (1589_._15_._peg_._1316 or 1589_._15_._peg_._1536 or 1589_._15_._peg_._1537 or 1589_._15_._peg_._1648 or 1589_._15_._peg_._2107 or 1589_._15_._peg_._545 or 1589_._15_._peg_._991).
- H2O [cytosol] + ATP [cytosol] + fe3 [extracellular] -> ADP [cytosol] + Phosphate [cytosol] + H+ [cytosol] + fe3 [cytosol]. ATP phosphohydrolase (ferric-ion-transporting) (EC 3.6.3.30, 7.2.2.e), no gene assigned.
- H+ [cytosol] + Na+ [extracellular] <-> H+ [extracellular] + Na+ [cytosol]. Proton sodium antiport, encoded by (1589_._15_._peg_._1346 or 1589_._15_._peg_._2541 or 1589_._15_._peg_._3467) or (1589_._15_._peg_._2680 or 1589_._15_._peg_._2741 or 1589_._15_._peg_._884 or 1589_._15_._peg_._957) or (1589_._15_._peg_._2680 or 1589_._15_._peg_._2741 or 1589_._15_._peg_._884 or 1589_._15_._peg_._957).
- 2 H+ [cytosol] + Nitrate [cytosol] + Menaquinol 8 [cytosol] <-> H2O [cytosol] + 2 H+ [extracellular] + Nitrite [cytosol] + Menaquinone 8 [cytosol]. Nitrate reductase (Menaquinol-8), encoded by 1589_._15_._peg_._334 and 1589_._15_._peg_._335 and 1589_._15_._peg_._336 and 1589_._15_._peg_._337.
- Mn2+ [extracellular] + H+ [extracellular] -> Mn2+ [cytosol] + H+ [cytosol]. manganese transport in via proton symport (EC 2.A.55.-.-), encoded by 1589_._15_._peg_._1458 or 1589_._15_._peg_._2391 or 1589_._15_._peg_._512.
- Co2+ [cytosol] <-> Co2+ [extracellular]. cobalt transport in/out via permease (no H+), encoded by 1589_._15_._peg_._3049.
- 2 H+ [cytosol] + Nitrate [cytosol] + Ubiquinol-8 [cytosol] -> H2O [cytosol] + 2 H+ [extracellular] + Nitrite [cytosol] + Ubiquinone-8 [cytosol]. Nitrate reductase (Ubiquinol-8) (EC 1.7.99.4), encoded by 1589_._15_._peg_._334 and 1589_._15_._peg_._335 and 1589_._15_._peg_._336 and 1589_._15_._peg_._337.
- H2O [cytosol] + ATP [cytosol] + ARSENOBETAINE [extracellular] -> ADP [cytosol] + Phosphate [cytosol] + H+ [cytosol] + ARSENOBETAINE [cytosol]. arsenobetaine transport in via ABC system, encoded by (1589_._15_._peg_._1359 or 1589_._15_._peg_._3479) and (1589_._15_._peg_._1360 or 1589_._15_._peg_._3311 or 1589_._15_._peg_._3477) and (1589_._15_._peg_._1360 or 1589_._15_._peg_._3311 or 1589_._15_._peg_._3478).
- H2O [cytosol] + ATP [cytosol] + L-Methionine S-oxide [extracellular] -> ADP [cytosol] + Phosphate [cytosol] + H+ [cytosol] + L-Methionine S-oxide [cytosol]. L-methionine S-oxide transport via ABC system, encoded by (1589_._15_._peg_._1387 or 1589_._15_._peg_._2898 or 1589_._15_._peg_._81) and (1589_._15_._peg_._1389 or 1589_._15_._peg_._2899 or 1589_._15_._peg_._80).
- 2-Oxoglutarate [extracellular] + H+ [extracellular] <-> 2-Oxoglutarate [cytosol] + H+ [cytosol]. Transport of a-ketoglutarate, extracellular (EC 2.A.1.6.-), encoded by 1589_._15_._peg_._721.
- H2O [cytosol] + ATP [cytosol] + Hg2+ [cytosol] -> ADP [cytosol] + Phosphate [cytosol] + H+ [cytosol] + Hg2+ [extracellular]. Mercury (Hg+2) ABC transporter, encoded by 1589_._15_._peg_._2018 or 1589_._15_._peg_._2047 or 1589_._15_._peg_._2345.
- H2O [cytosol] + ATP [cytosol] + Ala-Leu [extracellular] -> ADP [cytosol] + Phosphate [cytosol] + H+ [cytosol] + Ala-Leu [cytosol]. oligopeptide-transporting ATPase (EC 3.6.3.23, 3.A.1.5.-), encoded by (1589_._15_._peg_._1312 or 1589_._15_._peg_._2111 or 1589_._15_._peg_._541) or (1589_._15_._peg_._1314 or 1589_._15_._peg_._2109 or 1589_._15_._peg_._543) or (1589_._15_._peg_._1313 or 1589_._15_._peg_._2110 or 1589_._15_._peg_._542) or (1589_._15_._peg_._1316 or 1589_._15_._peg_._1536 or 1589_._15_._peg_._1537 or 1589_._15_._peg_._1648 or 1589_._15_._peg_._2107 or 1589_._15_._peg_._545 or 1589_._15_._peg_._991).
- H2O [cytosol] + ATP [cytosol] + gly-asp-L [extracellular] -> ADP [cytosol] + Phosphate [cytosol] + H+ [cytosol] + gly-asp-L [cytosol]. oligopeptide-transporting ATPase (EC 3.6.3.23), encoded by (1589_._15_._peg_._1312 or 1589_._15_._peg_._2111 or 1589_._15_._peg_._541) or (1589_._15_._peg_._1314 or 1589_._15_._peg_._2109 or 1589_._15_._peg_._543) or (1589_._15_._peg_._1313 or 1589_._15_._peg_._2110 or 1589_._15_._peg_._542) or (1589_._15_._peg_._1316 or 1589_._15_._peg_._1536 or 1589_._15_._peg_._1537 or 1589_._15_._peg_._1648 or 1589_._15_._peg_._2107 or 1589_._15_._peg_._545 or 1589_._15_._peg_._991).
- 0.5 O2 [cytosol] + 2 H+ [cytosol] + Menaquinol 8 [cytosol] -> H2O [cytosol] + 2 H+ [extracellular] + Menaquinone 8 [cytosol]. cytochrome oxidase bd (menaquinol-8: 2 protons), encoded by 1589_._15_._peg_._684 or 1589_._15_._peg_._683.
- H2O [cytosol] + ATP [cytosol] + D-Ribose [extracellular] -> ADP [cytosol] + Phosphate [cytosol] + H+ [cytosol] + D-Ribose [cytosol]. monosaccharide-transporting ATPase (EC 3.6.3.17), encoded by 1589_._15_._peg_._1767.
- H+ [extracellular] + HYXN [extracellular] <-> H+ [cytosol] + HYXN [cytosol]. Hypoxanthine ion-coupled transport, encoded by 1589_._15_._peg_._2652 or 1589_._15_._peg_._927.
- H2O [cytosol] + ATP [cytosol] + crotonobetaine [extracellular] -> ADP [cytosol] + Phosphate [cytosol] + H+ [cytosol] + crotonobetaine [cytosol]. Crotono-betaine ABC transport, encoded by (1589_._15_._peg_._1359 or 1589_._15_._peg_._3479) and (1589_._15_._peg_._1360 or 1589_._15_._peg_._3311 or 1589_._15_._peg_._3477) and (1589_._15_._peg_._1360 or 1589_._15_._peg_._3311 or 1589_._15_._peg_._3478).
- H2O [cytosol] + ATP [cytosol] + gly-pro-L [extracellular] -> ADP [cytosol] + Phosphate [cytosol] + H+ [cytosol] + gly-pro-L [cytosol]. Dipeptide transport via ABC system (gly-pro-L) (EC 3.A.1.5.-), encoded by (1589_._15_._peg_._1312 or 1589_._15_._peg_._2111 or 1589_._15_._peg_._541) or (1589_._15_._peg_._1314 or 1589_._15_._peg_._2109 or 1589_._15_._peg_._543) or (1589_._15_._peg_._1313 or 1589_._15_._peg_._2110 or 1589_._15_._peg_._542) or (1589_._15_._peg_._1316 or 1589_._15_._peg_._1536 or 1589_._15_._peg_._1537 or 1589_._15_._peg_._1648 or 1589_._15_._peg_._2107 or 1589_._15_._peg_._545 or 1589_._15_._peg_._991).
- H2O [cytosol] + ATP [cytosol] + Gly-Leu [extracellular] -> ADP [cytosol] + Phosphate [cytosol] + H+ [cytosol] + Gly-Leu [cytosol]. Gly-Leu ABC transporters (EC 3.A.1.5.-), encoded by (1589_._15_._peg_._1312 or 1589_._15_._peg_._2111 or 1589_._15_._peg_._541) or (1589_._15_._peg_._1314 or 1589_._15_._peg_._2109 or 1589_._15_._peg_._543) or (1589_._15_._peg_._1313 or 1589_._15_._peg_._2110 or 1589_._15_._peg_._542) or (1589_._15_._peg_._1316 or 1589_._15_._peg_._1536 or 1589_._15_._peg_._1537 or 1589_._15_._peg_._1648 or 1589_._15_._peg_._2107 or 1589_._15_._peg_._545 or 1589_._15_._peg_._991).
- H2O [cytosol] + ATP [cytosol] + BIOT [extracellular] -> ADP [cytosol] + Phosphate [cytosol] + H+ [cytosol] + BIOT [cytosol]. Biotin ABC transporter, encoded by 1589_._15_._peg_._1392.
- H2O [cytosol] + ATP [cytosol] + Mn2+ [extracellular] -> ADP [cytosol] + Phosphate [cytosol] + Mn2+ [cytosol] + H+ [cytosol]. ABC-type manganese permease complex (EC 3.6.3.35, 3.A.1.15.-, 7.2.2.c), encoded by 1589_._15_._peg_._713 and 1589_._15_._peg_._714 and 1589_._15_._peg_._715.
- O2 [extracellular] <-> O2 [cytosol]. O2 transport via diffusion, no gene assigned.
- H2O [cytosol] + ATP [cytosol] + gly-glu-L [extracellular] -> ADP [cytosol] + Phosphate [cytosol] + H+ [cytosol] + gly-glu-L [cytosol]. Dipeptide transport via ABC system (gly-glu), encoded by (1589_._15_._peg_._1312 or 1589_._15_._peg_._2111 or 1589_._15_._peg_._541) or (1589_._15_._peg_._1314 or 1589_._15_._peg_._2109 or 1589_._15_._peg_._543) or (1589_._15_._peg_._1313 or 1589_._15_._peg_._2110 or 1589_._15_._peg_._542) or (1589_._15_._peg_._1316 or 1589_._15_._peg_._1536 or 1589_._15_._peg_._1537 or 1589_._15_._peg_._1648 or 1589_._15_._peg_._2107 or 1589_._15_._peg_._545 or 1589_._15_._peg_._991).
- H2O [cytosol] + ATP [cytosol] + Ala-Gln [extracellular] -> ADP [cytosol] + Phosphate [cytosol] + H+ [cytosol] + Ala-Gln [cytosol]. oligopeptide-transporting ATPase (EC 3.6.3.23, 3.A.1.5.-), encoded by (1589_._15_._peg_._1312 or 1589_._15_._peg_._2111 or 1589_._15_._peg_._541) or (1589_._15_._peg_._1314 or 1589_._15_._peg_._2109 or 1589_._15_._peg_._543) or (1589_._15_._peg_._1313 or 1589_._15_._peg_._2110 or 1589_._15_._peg_._542) or (1589_._15_._peg_._1316 or 1589_._15_._peg_._1536 or 1589_._15_._peg_._1537 or 1589_._15_._peg_._1648 or 1589_._15_._peg_._2107 or 1589_._15_._peg_._545 or 1589_._15_._peg_._991).
- H+ [extracellular] + Uracil [extracellular] <-> H+ [cytosol] + Uracil [cytosol]. Uracil permease (EC 2.A.40.-.-), encoded by (1589_._15_._peg_._106 or 1589_._15_._peg_._2009) or 1589_._15_._peg_._2881.
- H2O [cytosol] + ATP [cytosol] + L-Glutamine [extracellular] -> ADP [cytosol] + Phosphate [cytosol] + L-Glutamine [cytosol] + H+ [cytosol]. ATP phosphohydrolase (polar-amino-acid-importing) (EC 3.6.3.21, 7.4.2.1), encoded by 1589_._15_._peg_._901.
- H2O [cytosol] + ATP [cytosol] + met-L-ala-L [extracellular] -> ADP [cytosol] + Phosphate [cytosol] + H+ [cytosol] + met-L-ala-L [cytosol]. Dipeptide transport via ABC system (met-ala) (EC 3.A.1.5.-), encoded by (1589_._15_._peg_._1312 or 1589_._15_._peg_._2111 or 1589_._15_._peg_._541) or (1589_._15_._peg_._1314 or 1589_._15_._peg_._2109 or 1589_._15_._peg_._543) or (1589_._15_._peg_._1313 or 1589_._15_._peg_._2110 or 1589_._15_._peg_._542) or (1589_._15_._peg_._1316 or 1589_._15_._peg_._1536 or 1589_._15_._peg_._1537 or 1589_._15_._peg_._1648 or 1589_._15_._peg_._2107 or 1589_._15_._peg_._545 or 1589_._15_._peg_._991).
- H2O [cytosol] + ATP [cytosol] + gly-asn-L [extracellular] -> ADP [cytosol] + Phosphate [cytosol] + H+ [cytosol] + gly-asn-L [cytosol]. Dipeptide transport via ABC system (gly-asn) (EC 3.A.1.5.-), encoded by (1589_._15_._peg_._1312 or 1589_._15_._peg_._2111 or 1589_._15_._peg_._541) or (1589_._15_._peg_._1314 or 1589_._15_._peg_._2109 or 1589_._15_._peg_._543) or (1589_._15_._peg_._1313 or 1589_._15_._peg_._2110 or 1589_._15_._peg_._542) or (1589_._15_._peg_._1316 or 1589_._15_._peg_._1536 or 1589_._15_._peg_._1537 or 1589_._15_._peg_._1648 or 1589_._15_._peg_._2107 or 1589_._15_._peg_._545 or 1589_._15_._peg_._991).
- K+ [extracellular] <-> K+ [cytosol]. Potassium uptake (EC 1.A.1.-.-), encoded by 1589_._15_._peg_._2989.
- H2O [cytosol] + ATP [cytosol] + Ala-His [extracellular] -> ADP [cytosol] + Phosphate [cytosol] + H+ [cytosol] + Ala-His [cytosol]. oligopeptide-transporting ATPase (EC 3.6.3.23, 3.A.1.5.-), encoded by (1589_._15_._peg_._1312 or 1589_._15_._peg_._2111 or 1589_._15_._peg_._541) or (1589_._15_._peg_._1314 or 1589_._15_._peg_._2109 or 1589_._15_._peg_._543) or (1589_._15_._peg_._1313 or 1589_._15_._peg_._2110 or 1589_._15_._peg_._542) or (1589_._15_._peg_._1316 or 1589_._15_._peg_._1536 or 1589_._15_._peg_._1537 or 1589_._15_._peg_._1648 or 1589_._15_._peg_._2107 or 1589_._15_._peg_._545 or 1589_._15_._peg_._991).
- H2O [cytosol] + ATP [cytosol] + Thiamin [extracellular] -> ADP [cytosol] + Phosphate [cytosol] + H+ [cytosol] + Thiamin [cytosol]. thiamine transport via ABC system (EC 7.6.2.p), encoded by 1589_._15_._peg_._1518 and 1589_._15_._peg_._1519.
- CO2 [extracellular] <-> CO2 [cytosol]. CO2 transporter via diffusion, no gene assigned.
- H+ [extracellular] + ocdca [extracellular] -> H+ [cytosol] + ocdca [cytosol]. Octadecanoate transport via proton symport, no gene assigned.
- Lanosterol [extracellular] -> Lanosterol [cytosol]. ATP-dependent permease AUS1, no gene assigned.
- Sulfate [extracellular] + H+ [extracellular] -> Sulfate [cytosol] + H+ [cytosol]. sulfate transport in via proton symport (EC 2.A.53.-.-), no gene assigned.
- Nicotinamide ribonucleotide [extracellular] -> Nicotinamide ribonucleotide [cytosol]. NMN permease, no gene assigned.
- PAN [extracellular] + Na+ [extracellular] -> PAN [cytosol] + Na+ [cytosol]. Pantothenate sodium symporter, no gene assigned.
- H2O [cytosol] + ATP [cytosol] + Heme [extracellular] -> ADP [cytosol] + Phosphate [cytosol] + Heme [cytosol] + H+ [cytosol]. Heme transport via ABC system, no gene assigned.
- H2O [cytosol] + ATP [cytosol] + Spermidine [extracellular] -> ADP [cytosol] + Phosphate [cytosol] + H+ [cytosol] + Spermidine [cytosol]. spermidine transport via ABC system (EC 3.6.3.31), no gene assigned.
- Menaquinone 7 [extracellular] -> Menaquinone 7 [cytosol]. Menaquinone transport, no gene assigned.
- NAD [cytosol] + 2.8 H+ [extracellular] + 2-Demethylmenaquinol 8 [cytosol] -> NADH [cytosol] + 3.8 H+ [cytosol] + 2-Demethylmenaquinone 8 [cytosol]. NADH dehydrogenase (demethylmenaquinone-8 & 2.8 protons) (EC 1.6.5.3), no gene assigned.
- H2O [cytosol] + ATP [cytosol] + L-Isoleucine [extracellular] -> ADP [cytosol] + Phosphate [cytosol] + H+ [cytosol] + L-Isoleucine [cytosol]. nonpolar-amino-acid-transporting ATPase (EC 3.6.3.22), no gene assigned.
- H2O [cytosol] + ATP [cytosol] + L-Valine [extracellular] -> ADP [cytosol] + Phosphate [cytosol] + H+ [cytosol] + L-Valine [cytosol]. nonpolar-amino-acid-transporting ATPase (EC 3.6.3.22), no gene assigned.
- H+ [extracellular] + Folate [extracellular] -> H+ [cytosol] + Folate [cytosol]. folate transport via proton simport, no gene assigned.
- Ca2+ [extracellular] + H+ [cytosol] -> Ca2+ [cytosol] + H+ [extracellular]. calcium transport in/out via proton antiporter (EC 2.A.19.-.-), no gene assigned.
- Cl- [extracellular] -> Cl- [cytosol]. chlorideion transport out via diffusion, no gene assigned.
- H2O [cytosol] + ATP [cytosol] + Cu2+ [extracellular] -> ADP [cytosol] + Phosphate [cytosol] + Cu2+ [cytosol] + H+ [cytosol]. Copper transport via ABC system, encoded by 1589_._15_._peg_._2018 or 1589_._15_._peg_._2047 or 1589_._15_._peg_._2345.
- H2O [cytosol] + ATP [cytosol] + Cu2+ [cytosol] -> ADP [cytosol] + Phosphate [cytosol] + Cu2+ [extracellular] + H+ [cytosol]. Copper-transporting ATPase (EC 3.6.3.-, 3.6.3.4, 3.A.3.-.-), encoded by 1589_._15_._peg_._2018 or 1589_._15_._peg_._2047 or 1589_._15_._peg_._2345.
- H2O [cytosol] + ATP [cytosol] + Mg [extracellular] -> ADP [cytosol] + Phosphate [cytosol] + H+ [cytosol] + Mg [cytosol]. Mg2+-importing ATPase (EC 3.6.3.2, 7.2.2.m), no gene assigned.
- Mg [cytosol] <-> Mg [extracellular]. magnesium transport in/out via permease (no H+) (EC 1.A.35.-.-), encoded by 1589_._15_._peg_._3049.

Genes: 1589_._15_._peg_._684, 1589_._15_._peg_._1387, 1589_._15_._peg_._2898, 1589_._15_._peg_._81, 1589_._15_._peg_._1389, 1589_._15_._peg_._2899, 1589_._15_._peg_._80, 1589_._15_._peg_._2018, 1589_._15_._peg_._2047, 1589_._15_._peg_._2345, 1589_._15_._peg_._19, 1589_._15_._peg_._2039, 1589_._15_._peg_._3011, 1589_._15_._peg_._1312, 1589_._15_._peg_._2111, 1589_._15_._peg_._541, 1589_._15_._peg_._1314, 1589_._15_._peg_._2109, 1589_._15_._peg_._543, 1589_._15_._peg_._1313, 1589_._15_._peg_._2110, 1589_._15_._peg_._542, 1589_._15_._peg_._1316, 1589_._15_._peg_._1536, 1589_._15_._peg_._1537, 1589_._15_._peg_._1648, 1589_._15_._peg_._2107, 1589_._15_._peg_._545, 1589_._15_._peg_._991, 1589_._15_._peg_._1876, 1589_._15_._peg_._2267, 1589_._15_._peg_._3434, 1589_._15_._peg_._533, 1589_._15_._peg_._3157, 1589_._15_._peg_._486, 1589_._15_._peg_._487, 1589_._15_._peg_._2548, 1589_._15_._peg_._1781, 1589_._15_._peg_._1498, 1589_._15_._peg_._1500, 1589_._15_._peg_._557, 1589_._15_._peg_._1377, 1589_._15_._peg_._370, 1589_._15_._peg_._1029, 1589_._15_._peg_._1030, 1589_._15_._peg_._1033, 1589_._15_._peg_._1045, 1589_._15_._peg_._1031, 1589_._15_._peg_._1032, 1589_._15_._peg_._683, 1589_._15_._peg_._229, 1589_._15_._peg_._1290, 1589_._15_._peg_._1549, 1589_._15_._peg_._2160, 1589_._15_._peg_._2133, 1589_._15_._peg_._2134, 1589_._15_._peg_._2433, 1589_._15_._peg_._1807, 1589_._15_._peg_._1270, 1589_._15_._peg_._1404, 1589_._15_._peg_._824, 1589_._15_._peg_._2414, 1589_._15_._peg_._2815, 1589_._15_._peg_._1359, 1589_._15_._peg_._3479, 1589_._15_._peg_._1360, 1589_._15_._peg_._3311, 1589_._15_._peg_._3477, 1589_._15_._peg_._3478, 1589_._15_._peg_._2653, 1589_._15_._peg_._106, 1589_._15_._peg_._2009, 1589_._15_._peg_._3351, 1589_._15_._peg_._1771, 1589_._15_._peg_._2591, 1589_._15_._peg_._1773, 1589_._15_._peg_._2593, 1589_._15_._peg_._721, 1589_._15_._peg_._1133, 1589_._15_._peg_._1792, 1589_._15_._peg_._1129, 1589_._15_._peg_._1130, 1589_._15_._peg_._1135, 1589_._15_._peg_._1870, 1589_._15_._peg_._1882, 1589_._15_._peg_._1134, 1589_._15_._peg_._1880, 1589_._15_._peg_._15, 1589_._15_._peg_._796, 1589_._15_._peg_._1346, 1589_._15_._peg_._2541, 1589_._15_._peg_._3467, 1589_._15_._peg_._2680, 1589_._15_._peg_._2741, 1589_._15_._peg_._884, 1589_._15_._peg_._957, 1589_._15_._peg_._334, 1589_._15_._peg_._335, 1589_._15_._peg_._336, 1589_._15_._peg_._337, 1589_._15_._peg_._1458, 1589_._15_._peg_._2391, 1589_._15_._peg_._512, 1589_._15_._peg_._3049, 1589_._15_._peg_._1471, 1589_._15_._peg_._2145, 1589_._15_._peg_._1767, 1589_._15_._peg_._2652, 1589_._15_._peg_._927, 1589_._15_._peg_._1392, 1589_._15_._peg_._713, 1589_._15_._peg_._714, 1589_._15_._peg_._715, 1589_._15_._peg_._2881, 1589_._15_._peg_._901, 1589_._15_._peg_._2989, 1589_._15_._peg_._1518, 1589_._15_._peg_._1519, 1589_._15_._peg_._1309, 1589_._15_._peg_._1450, 1589_._15_._peg_._1485, 1589_._15_._peg_._1888, 1589_._15_._peg_._2377, 1589_._15_._peg_._656, 1589_._15_._peg_._2584, 1589_._15_._peg_._2378, 1589_._15_._peg_._2583

Subsystem: Transport